One subsystem of Model Exported from COBRA Toolbox (hongzhonglu/yeast_GEM_multi_omics_analysis), a genome-scale metabolic model of Saccharomyces cerevisiae S288C: 6 reactions.

- H2O (s_0803) ⇌ H2O (s_2994) in the cytoplasm. H2O transport, cytoplasm-Golgi membrane, no gene assigned.
- phosphate (s_1322) ⇌ phosphate (s_2995) in the cytoplasm. phosphate transport, cytoplasm-Golgi membrane, no gene assigned.
- H+ (s_0794) ⇌ H+ (s_3146) in the cytoplasm. H+ transport, cytoplasm-Golgi membrane, no gene assigned.
- CO2 (s_0456) ⇌ CO2 (s_3147) in the cytoplasm. carbon dioxide transport, cytoplasm-Golgi membrane, no gene assigned.
- ATP (s_0434) ⇌ ATP (s_3359) in the cytoplasm. ATP transport, cytoplasm-Golgi membrane, no gene assigned.
- ADP (s_0394) ⇌ ADP (s_3360) in the cytoplasm. ADP transport, cytoplasm-Golgi membrane, no gene assigned.

Subsystem: Transport [c, gm]